SRR9275142.asm1 (Gibbons-Lab/2021_microbiome_course_data): Transport, extracellular
Organism: an organism or community that the file does not name
47 reactions and 30 genes.
The model file names no subsystems; reactions are grouped by the subsystem or pathway that their identifiers have in BiGG, VMH, KEGG or MetaCyc, so a group may be only a fragment of its pathway.

1. Assumed Passive Diffusion into Extracellular Space (12PPDRte)
   (R)-Propane-1,2-diol [cytosol] ⇌ (R)-Propane-1,2-diol [extracellular space]

2. L arabinitol transport via passive diffusion (ABTt)
   L Arabinitol [extracellular space] ⇌ L Arabinitol [cytosol]
   MetaNetX MNXR95190

3. 4 aminobutyrate reversible transport in via proton symport (ABUTt2r)
   4-Aminobutanoate [extracellular space] + H+ [extracellular space] → 4-Aminobutanoate [cytosol] + H+ [cytosol]
   Genes: k141_36_23
   Rhea 28915, 28916; MetaNetX MNXR94994

4. Acetaldehyde reversible transport (ACALDt)
   Acetaldehyde [extracellular space] ⇌ Acetaldehyde [cytosol]
   Genes: none (spontaneous)
   MetaNetX MNXR95212

5. N-acetyl-D-mannosamine transport via PTS (ACMANApts)
   N-Acetyl-D-mannosamine [extracellular space] + Phosphoenolpyruvate [cytosol] → N-Acetyl-D-mannosamine 6-phosphate [cytosol] + Pyruvate [cytosol]
   Genes: k141_22_160
   MetaNetX MNXR95275

6. N-acetylneuraminate proton symport (ACNAMt2)
   N-Acetylneuraminate [extracellular space] + H+ [extracellular space] → N-Acetylneuraminate [cytosol] + H+ [cytosol]
   Genes: k141_0_40
   Rhea 28987, 28988; MetaNetX MNXR95291

7. 2 oxoglutarate reversible transport via symport (AKGt2r)
   2-Oxoglutarate [extracellular space] + H+ [extracellular space] → 2-Oxoglutarate [cytosol] + H+ [cytosol]
   Genes: k141_34_42 or k141_39_26
   Rhea 29011, 29012; MetaNetX MNXR95661

8. L alanine reversible transport via proton symport (ALAt2r)
   L-Alanine [extracellular space] + H+ [extracellular space] → L-Alanine [cytosol] + H+ [cytosol]
   Genes: k141_48_95
   Rhea 29443, 29444; MetaNetX MNXR95704

9. Alanine-Sodium symporter (ALAt4)
   L-Alanine [extracellular space] + Sodium [extracellular space] → L-Alanine [cytosol] + Sodium [cytosol]
   Genes: k141_21_21 or k141_34_26 or k141_48_95
   Rhea 29283, 29284; MetaNetX MNXR95692

10. L arganine reversible transport via proton symport (ARGt2r)
   L-Arginine [extracellular space] + H+ [extracellular space] → L-Arginine [cytosol] + H+ [cytosol]
   Genes: k141_21_21 or k141_36_23
   MetaNetX MNXR95953

11. ARGtiDF (ARGt5r)
   L-Arginine [extracellular space] ⇌ L-Arginine [cytosol]
   Genes: k141_21_21 or k141_34_26
   Rhea 32143, 32144; MetaNetX MNXR95951

12. Benzoate transport (diffusion) (BZt)
   Benzoate [extracellular space] ⇌ Benzoate [cytosol]
   Genes: none (spontaneous)
   Rhea 32811, 32812; MetaNetX MNXR96370

13. CAATPS
   ATP [cytosol] + 2 Calcium [cytosol] + H2O [cytosol] → ADP [cytosol] + 2 Calcium [extracellular space] + H+ [extracellular space] + Phosphate [cytosol]
   Genes: k141_21_136
   MetaNetX MNXR96438

14. CO2 transporter via diffusion (CO2t)
   CO2 [extracellular space] ⇌ CO2 [cytosol]
   Genes: none (spontaneous)
   MetaNetX MNXR96810

15. Deoxyribose transport via ABC system (DRIBabc)
   ATP [cytosol] + Deoxyribose [extracellular space] + H2O [cytosol] → ADP [cytosol] + Deoxyribose [cytosol] + H+ [cytosol] + Phosphate [cytosol]
   Genes: k141_23_47 and k141_39_46 and k141_39_49
   MetaNetX MNXR97782

16. Ethanolamine transport via diffusion  extracellular (ETHAt)
   Ethanolamine [extracellular space] ⇌ Ethanolamine [cytosol]
   Rhea 32747, 32748; MetaNetX MNXR97974

17. Iron  II  transport (FE2t)
   Fe2+ [extracellular space] → Fe2+ [cytosol]
   Genes: k141_0_157
   Rhea 28486, 28487; MetaNetX MNXR99505

18. Transport of N-Formimidoyl-L-Glutamate (FORGLUt)
   N-Formimidoyl-L-glutamate [cytosol] ⇌ N-Formimidoyl-L-glutamate [extracellular space]

19. Glycoaldehydye reversible transport (GCALDt)
   Glycolaldehyde [extracellular space] ⇌ Glycolaldehyde [cytosol]
   MetaNetX MNXR100061

20. Glyceraldehyde facilitated diffusion (GLYALDt)
   D-Glyceraldehyde [extracellular space] ⇌ D-Glyceraldehyde [cytosol]
   Genes: k141_22_159
   MetaNetX MNXR100311

21. Glycolate transport via diffusion (GLYCLTt)
   Glycolate [extracellular space] ⇌ Glycolate [cytosol]
   Rhea 29447, 29448; MetaNetX MNXR100333

22. Glycerol transport via channel (GLYCt)
   Glycerol [cytosol] ⇌ Glycerol [extracellular space]
   Genes: k141_22_159
   Rhea 29675, 29676; MetaNetX MNXR100343

23. Glycine reversible transport via proton symport (GLYt2r)
   Glycine [extracellular space] + H+ [extracellular space] → Glycine [cytosol] + H+ [cytosol]
   Genes: k141_48_95 or k141_48_99
   Rhea 28899, 28900; MetaNetX MNXR100368

24. Guanine reversible transport via proton symport (GUAt2r)
   Guanine [extracellular space] + H+ [extracellular space] → Guanine [cytosol] + H+ [cytosol]
   Genes: k141_34_9
   MetaNetX MNXR100466

25. H2O transport via diffusion (H2Ot)
   H2O [extracellular space] ⇌ H2O [cytosol]
   Genes: k141_22_159 or k141_36_79 (can also be spontaneous)
   Rhea 29667, 29668; MetaNetX MNXR98641

26. Hypoxanthine reversible transport via proton symport (HXANt2r)
   H+ [extracellular space] + Hypoxanthine [extracellular space] → H+ [cytosol] + Hypoxanthine [cytosol]
   Genes: k141_34_9
   MetaNetX MNXR100748

27. Potassium reversible transport  via proton symport (Kt2r)
   H+ [extracellular space] + Potassium [extracellular space] → H+ [cytosol] + Potassium [cytosol]
   Genes: k141_21_127 or k141_21_128 or (k141_21_127 and k141_21_128)
   Rhea 28490, 28491; MetaNetX MNXR100951

28. L lysine reversible transport via proton symport (LYSt2r)
   H+ [extracellular space] + L-Lysine [extracellular space] → H+ [cytosol] + L-Lysine [cytosol]
   Genes: k141_36_23
   Rhea 28911, 28912; MetaNetX MNXR101266

29. LYStiDF (LYSt5r)
   L-Lysine [extracellular space] ⇌ L-Lysine [cytosol]
   Genes: k141_21_21 or k141_34_26 or k141_36_23 or k141_36_55
   MetaNetX MNXR101269

30. Maltotetraose transport via ABC system (MALTTTRabc), EC 3.6.3
   ATP [cytosol] + H2O [cytosol] + Maltotetraose [extracellular space] → ADP [cytosol] + H+ [cytosol] + Maltotetraose [cytosol] + Phosphate [cytosol]
   Genes: k141_34_112
   MetaNetX MNXR101360

31. Maltose transport in via proton symport (MALTt2)
   H+ [extracellular space] + Maltose [extracellular space] → H+ [cytosol] + Maltose [cytosol]
   Genes: k141_0_40
   MetaNetX MNXR101365

32. D mannose transport in via proton symport (MANt2)
   H+ [extracellular space] + D-Mannose [extracellular space] → H+ [cytosol] + D-Mannose [cytosol]
   Genes: k141_0_40 or k141_13_8 or k141_22_4 or k141_34_105
   MetaNetX MNXR101403

33. Sodium proton antiporter  HNA is 11 (NAt3_1)
   H+ [extracellular space] + Sodium [cytosol] → H+ [cytosol] + Sodium [extracellular space]
   Genes: k141_17_24 or k141_33_11
   Rhea 29419, 29420; MetaNetX MNXR101803

34. Nicotinamide acid uptake (NCAMUP)
   Nicotinamide [extracellular space] ⇌ Nicotinamide [cytosol]
   MetaNetX MNXR101918

35. Ammonia reversible transport (NH4t)
   Ammonium [extracellular space] ⇌ Ammonium [cytosol]
   Genes: k141_38_106
   Rhea 28747, 28748; MetaNetX MNXR101950

36. Heme transport (PHEMEt)
   Protoheme [extracellular space] ⇌ Protoheme [cytosol]
   MetaNetX MNXR102625

37. Phosphate reversible transport via symport (PIt2r)
   H+ [extracellular space] + Phosphate [extracellular space] → H+ [cytosol] + Phosphate [cytosol]
   Genes: k141_38_83
   Rhea 29939, 29940; MetaNetX MNXR102872

38. L proline reversible transport via proton symport (PROt2r)
   H+ [extracellular space] + L-Proline [extracellular space] → H+ [cytosol] + L-Proline [cytosol]
   Genes: k141_18_23 or k141_39_26 or k141_48_99
   Rhea 28963, 28964; MetaNetX MNXR103211

39. Na+/Proline-L symporter (PROt4)
   Sodium [extracellular space] + L-Proline [extracellular space] → Sodium [cytosol] + L-Proline [cytosol]
   Genes: k141_18_23
   Rhea 28967, 28968; MetaNetX MNXR103197

40. Spermidine transport in via proton antiport (SPMDt3i)
   H+ [extracellular space] + Spermidine [cytosol] → H+ [cytosol] + Spermidine [extracellular space]
   Rhea 28735, 28736; MetaNetX MNXR104497

41. Sucrose transport in via proton symport (SUCRt2)
   H+ [extracellular space] + Sucrose [extracellular space] → H+ [cytosol] + Sucrose [cytosol]
   Genes: k141_0_40
   MetaNetX MNXR104640

42. Uracil transport via facilated diffusion (URAt)
   Uracil [extracellular space] ⇌ Uracil [cytosol]
   Genes: k141_38_89
   Rhea 27318, 27319; MetaNetX MNXR105147

43. Urea transport via facilitate diffusion (UREAt)
   Urea [extracellular space] ⇌ Urea [cytosol]
   Genes: k141_22_159
   Rhea 32799, 32800; MetaNetX MNXR105156

44. D xylose reversible transport (XYLt)
   D-Xylose [extracellular space] ⇌ D-Xylose [cytosol]
   Genes: k141_22_4
   MetaNetX MNXR105270

45. Ornithine transport via diffusion (ORNt)
   Ornithine [extracellular space] ⇌ Ornithine [cytosol]
   Genes: k141_21_21 or k141_34_26
   MetaNetX MNXR102223

46. Putrescine/ornithine antiporter (PTRCORNt7)
   Ornithine [cytosol] + Putrescine [extracellular space] ⇌ Ornithine [extracellular space] + Putrescine [cytosol]
   Genes: k141_34_26
   Rhea 28827, 28828; MetaNetX MNXR103336

47. Orntithine reversible transport in via proton symport (ORNt2r)
   H+ [extracellular space] + Ornithine [extracellular space] → H+ [cytosol] + Ornithine [cytosol]
   Genes: k141_36_23
   MetaNetX MNXR102224